Fatty acid biosynthesis in Saccharomyces cerevisiae S288C
Subsystem of Model Exported from COBRA Toolbox (hongzhonglu/yeast_GEM_multi_omics_analysis), a genome-scale metabolic model of Saccharomyces cerevisiae S288C. It holds 17 reactions and 9 genes.

1. acetyl-CoA ACP transacylase (r_0099)
   acetyl-CoA + ACP1 <-> acetyl-ACP + CoA  (cytoplasm)
   Genes: ACP1 [YKL192C]

2. acetyl-CoA carboxylase, reaction (r_0109)
   acetyl-CoA + ATP + bicarbonate -> ADP + H+ + malonyl-CoA + phosphate  (cytoplasm)
   Genes: BPL1 [YDL141W] and ACC1 [YNR016C]

3. fatty-acyl-CoA synthase (n-C16:0CoA) (r_2140)
   acetyl-CoA + 21 H+ + 7 malonyl-CoA + 14 NADPH -> 7 CO2 + 7 CoA + 7 H2O + 14 NADP(+) + palmitoyl-CoA  (cytoplasm)
   Genes: FAS1 [YKL182W] and FAS2 [YPL231W]

4. fatty-acyl-CoA synthase (n-C18:0CoA) (r_2141)
   acetyl-CoA + 24 H+ + 8 malonyl-CoA + 16 NADPH -> 8 CO2 + 8 CoA + 8 H2O + 16 NADP(+) + stearoyl-CoA  (cytoplasm)
   Genes: FAS1 [YKL182W] and FAS2 [YPL231W]

5. fatty-acid--CoA ligase (dodecanoate), ER membrane (r_2194)
   CoA + ATP + laurate <-> lauroyl-CoA + AMP + diphosphate  (cytoplasm)
   Genes: FAA1 [YOR317W]

6. fatty-acid--CoA ligase (tetradecanoate), ER membrane (r_2195)
   CoA + ATP + myristate <-> myristoyl-CoA + AMP + diphosphate  (cytoplasm)
   Genes: FAA4 [YMR246W] or FAA1 [YOR317W]

7. fatty-acid--CoA ligase (hexadecanoate), ER membrane (r_2196)
   CoA + ATP + palmitate <-> palmitoyl-CoA + AMP + diphosphate  (cytoplasm)
   Genes: FAA4 [YMR246W] or FAA1 [YOR317W]

8. fatty-acid--CoA ligase (hexadecenoate), ER membrane (r_2197)
   CoA + ATP + palmitoleate <-> palmitoleoyl-CoA(4-) + AMP + diphosphate  (cytoplasm)
   Genes: FAA4 [YMR246W] or FAA1 [YOR317W]

9. fatty-acid--CoA ligase (octadecanoate), ER membrane (r_2198)
   CoA + ATP + stearate <-> stearoyl-CoA + AMP + diphosphate  (cytoplasm)
   Genes: FAA4 [YMR246W] or FAA1 [YOR317W]

10. fatty-acid--CoA ligase (octadecenoate), ER membrane (r_2199)
   CoA + ATP + oleate <-> oleoyl-CoA + AMP + diphosphate  (cytoplasm)
   Genes: FAA4 [YMR246W] or FAA1 [YOR317W]

11. fatty-acid--CoA ligase (dodecanoate), lipid particle (r_2200)
   CoA + ATP + laurate <-> diphosphate + AMP + lauroyl-CoA  (cytoplasm)
   Genes: FAA1 [YOR317W]

12. fatty-acid--CoA ligase (tetradecanoate), lipid particle (r_2201)
   CoA + ATP + myristate <-> diphosphate + AMP + myristoyl-CoA  (cytoplasm)
   Genes: FAA4 [YMR246W] or FAA1 [YOR317W]

13. fatty-acid--CoA ligase (hexadecanoate), lipid particle (r_2202)
   CoA + ATP + palmitate <-> diphosphate + AMP + palmitoyl-CoA  (cytoplasm)
   Genes: FAA4 [YMR246W] or FAA1 [YOR317W]

14. fatty-acid--CoA ligase (hexadecenoate), lipid particle (r_2203)
   CoA + ATP + palmitoleate <-> diphosphate + AMP + palmitoleoyl-CoA(4-)  (cytoplasm)
   Genes: FAA4 [YMR246W] or FAA1 [YOR317W]

15. fatty-acid--CoA ligase (octadecanoate), lipid particle (r_2204)
   CoA + ATP + stearate <-> diphosphate + AMP + stearoyl-CoA  (cytoplasm)
   Genes: FAA4 [YMR246W] or FAA1 [YOR317W]

16. fatty-acid--CoA ligase (octadecenoate), lipid particle (r_2205)
   CoA + ATP + oleate <-> diphosphate + AMP + oleoyl-CoA  (cytoplasm)
   Genes: FAA4 [YMR246W] or FAA1 [YOR317W]

17. long-chain-fatty-acid---CoA ligase (r_4584)
   ATP + CoA + (9Z,12Z)-octadecadienoate -> AMP + diphosphate + trans-2,cis-9-octadecadienoyl-CoA  (cytoplasm)
   Genes: FAA1 [YOR317W] or FAA2 [YER015W] or FAA4 [YMR246W] or FAA3 [YIL009W]
   Note: metabolites observed in metabolomics data (PR #156)